Nitrogen metabolism in Prochlorococcus marinus (strain MIT 9313)
Subsystem of Path2Models BMID000000140492, a genome-scale metabolic model of Prochlorococcus marinus (strain MIT 9313). It holds 12 reactions and 6 genes.
The model assigns no subsystems; reactions are grouped by the KEGG pathway of their KEGG reaction, so a group may be only a fragment of its pathway. Arrows are two-way because the pipeline did not curate directions.

reaction | equation | compartment | EC | gene rule | PMID
L-Glutamate:ammonia ligase (ADP-forming) | H(+) + L-glutamine zwitterion + ADP + phosphate <=> NH4(+) + ATP + L-glutamate | intracellular | 6.3.1.2 | PMT0601 | -
L-Glutamate:NADP+ oxidoreductase (deaminating) | H2O + NADP(+) + L-glutamate <=> H(+) + NH4(+) + 2-oxoglutarate + NADPH | intracellular | 1.4.1.13, 1.4.1.2, 1.4.1.3, 1.4.1.4 | PMT0623 or PMT0779 | -
L-glutamate:ferredoxin oxidoreductase (transaminating) | 2 H(+) + 2 reduced ferredoxin + 2-oxoglutarate + L-glutamine zwitterion <=> 2 oxidized ferredoxin + 2 L-glutamate | intracellular | 1.4.7.1 | PMT1777 | -
Ammonia:ferredoxin oxidoreductase | 7 H(+) + nitrite + 6 reduced ferredoxin <=> NH4(+) + 6 oxidized ferredoxin + 2 H2O | intracellular | 1.7.7.1 | PMT2239 | -
reduced ferredoxin:dinitrogen oxidoreductase (ATP-hydrolysing) | 8 H(+) + 8 reduced ferredoxin + 16 H2O + 16 ATP + dinitrogen <=> 2 NH4(+) + 8 oxidized ferredoxin + 16 ADP + 16 phosphate + H2 | intracellular | 1.18.6.1 | PMT0801 | -
L-glutamate:NAD+ oxidoreductase (deaminating) | H2O + NAD(+) + L-glutamate <=> H(+) + NADH(2-) + NH4(+) + 2-oxoglutarate | intracellular | 1.4.1.2, 1.4.1.3, 1.4.1.4 | PMT0623 or PMT0779 | -
L-glutamate:NAD+ oxidoreductase (transaminating) | H(+) + NADH(2-) + 2-oxoglutarate + L-glutamine zwitterion <=> NAD(+) + 2 L-glutamate | intracellular | 1.4.1.14 | PMT0623 or PMT0779 | -
L-Glutamate:NADP+ oxidoreductase (transaminating) | H(+) + 2-oxoglutarate + L-glutamine zwitterion + NADPH <=> NADP(+) + 2 L-glutamate | intracellular | 1.4.1.13 | PMT0623 or PMT0779 | -
Nitrite reductase (NAD(P)H) | 5 H(+) + nitrite + 3 NADPH <=> NH4(+) + 2 H2O + 3 NADP(+) | intracellular | 1.7.1.4 | PMT2239 | -
Reduced flavodoxin:dinitrogen oxidoreductase (ATP-hydrolysing) | H2O + ATP + 6 a reduced flavodoxin + dinitrogen <=> 2 NH4(+) + 6 an oxidized flavodoxin + ADP + phosphate | intracellular | 1.19.6.1 | PMT0801 | -
NIRBD-RXN.c | 5 H(+) + 3 NADH(2-) + nitrite <=> NH4(+) + 2 H2O + 3 NAD(+) | intracellular | 1.6.6.-, 1.7.1.4 | PMT2239 | -
ammonia:ferricytochrome-c oxidoreductase | 6 H(+) + nitrite + 6 ferrocytochrome c <=> NH4(+) + 2 H2O + 6 ferricytochrome c | intracellular | 1.7.2.2 | PMT2239 | -

Genes: PMT0623, PMT0779, PMT0601, PMT1777, PMT2239, PMT0801